Gut microbiome atlas model msp_0108: Methane metabolism
Organism: Enterobacter hormaechei (metagenomic species pangenome msp_0108)
8 reactions.
The model file names no subsystems; reactions are grouped by the subsystem or pathway that their identifiers have in BiGG, VMH, KEGG or MetaCyc, so a group may be only a fragment of its pathway.

- D-arabino-6-Phospho-hex-3-ulose ⇌ D-fructose-6-phosphate in the cytosol. rxn03644 (EC 5.-.-.-), no gene assigned.
- ATP + D-fructose-6-phosphate → ADP + D-fructose-1,6-bisphosphate in the cytosol. ATP:D-fructose-6-phosphate 1-phosphotransferase (EC 2.7.1.11), no gene assigned.
- H2O + D-fructose-1,6-bisphosphate → Phosphate + H+ + D-fructose-6-phosphate in the cytosol. D-Fructose-1,6-bisphosphate 1-phosphohydrolase (EC 3.1.3.11), no gene assigned.
- D-fructose-1,6-bisphosphate ⇌ Glycerone-phosphate + Glyceraldehyde3-phosphate in the cytosol. D-Fructose-1,6-bisphosphate D-glyceraldehyde-3-phosphate-lyase (EC 4.1.2.13), no gene assigned.
- Coenzyme F420 + H2 → Reduced coenzyme F420 in the cytosol. Hydrogen:(acceptor) oxidoreductase (EC 1.12.98.1), no gene assigned.
- H2O + CO + Oxidizedferredoxin ⇌ CO2 + 3 H+ + Reducedferredoxin in the cytosol. carbon-monoxide,water:ferredoxin oxidoreductase (EC 1.2.7.4), no gene assigned.
- H2O + Formylmethanofuran ⇌ Formate + Methanofuran in the cytosol. rxn07849 (EC 1.2.99.5), no gene assigned.
- NADP + Formate → NADPH + CO2 in the cytosol. Formate:NADP+ oxidoreductase (EC 1.2.1.43), no gene assigned.